Model Exported from COBRA Toolbox (emilpaulitz/PCM): MetaCyc:L-phenylalanine degradation III
Organism: an organism or community that the file does not name
3 reactions and 22 genes.

reaction | equation | compartment | EC | gene rule | PMID
R00694: L-Phenylalanine:2-oxoglutarate aminotransferase | alpha-Ketoglutarate, 2-Oxoglutarate + Phenylalanine <=> Glutamate + Phenylpyruvate | chloroplast | 2.6.1.1, 2.6.1.9 | LOC107763872 or LOC107820992 or lcl_NW_015790640.1_prot_XP_016502858.1_1560 or lcl_NW_015790640.1_prot_XP_016502867.1_1561 or lcl_NW_015790640.1_prot_XP_016502871.1_1562 or lcl_NW_015881709.1_prot_XP_016437863.1_33584 or lcl_NW_015881709.1_prot_XP_016437864.1_33585 or lcl_NW_015881709.1_prot_XP_016437865.1_33586 | -
R01377: phenylpyruvate carboxy-lyase (phenylacetaldehyde-forming) | H+, proton + Phenylpyruvate => CO2, carbon dioxide + Phenylacetaldehyde | chloroplast | 4.1.1.43 | Potri.006G102500 or Potri.017G151900 or Potri.009G073700 or Potri.016G120100 or Potri.011G064000 or Potri.T102400 or Potri.T143400 or Potri.004G054100 | -
R02611: phenylethylalcohol:NAD+ oxidoreductase | NAD+ + Phenylethyl alcohol <=> NADH + H+, proton + Phenylacetaldehyde | chloroplast | 1.1.1.90 | lcl_NW_015840802.1_prot_XP_016507758.1_20852 or lcl_NW_015873787.1_prot_XP_016435266.1_31245 or lcl_NW_015884151.1_prot_XP_016438731.1_34366 or lcl_NW_015900979.1_prot_XP_016450993.1_45392 or lcl_NW_015914133.1_prot_XP_016464160.1_57222 or lcl_NW_015940595.1_prot_XP_016484732.1_75719 | -

Genes: LOC107763872, LOC107820992, lcl_NW_015790640.1_prot_XP_016502858.1_1560, lcl_NW_015790640.1_prot_XP_016502867.1_1561, lcl_NW_015790640.1_prot_XP_016502871.1_1562, lcl_NW_015881709.1_prot_XP_016437863.1_33584, lcl_NW_015881709.1_prot_XP_016437864.1_33585, lcl_NW_015881709.1_prot_XP_016437865.1_33586, lcl_NW_015840802.1_prot_XP_016507758.1_20852, lcl_NW_015873787.1_prot_XP_016435266.1_31245, lcl_NW_015884151.1_prot_XP_016438731.1_34366, lcl_NW_015900979.1_prot_XP_016450993.1_45392, lcl_NW_015914133.1_prot_XP_016464160.1_57222, lcl_NW_015940595.1_prot_XP_016484732.1_75719, Potri.006G102500, Potri.017G151900, Potri.009G073700, Potri.016G120100, Potri.011G064000, Potri.T102400, Potri.T143400, Potri.004G054100